Phenylalanine, tyrosine and tryptophan biosynthesis - Azoarcus olearius DQS-4
KEGG pathway aoa00400
Organism: Azoarcus olearius DQS-4 (Prokaryotes > Bacteria > Betaproteobacteria > Azoarcus)
Projected from a reference pathway through KEGG orthologs, so not all of it need apply to this organism.
Class: Metabolism > Amino acid metabolism

[Shikimate pathway, phosphoenolpyruvate + erythrose-4P => chorismate (module M00022, complete in this genome)]
1. Phosphoenolpyruvate + D-Erythrose 4-phosphate => 2-Dehydro-3-deoxy-D-arabino-heptonate 7-phosphate. Phosphoenolpyruvate + D-Erythrose 4-phosphate + H2O <=> 2-Dehydro-3-deoxy-D-arabino-heptonate 7-phosphate + Orthophosphate (R01826, EC 2.5.1.54). Catalysed by 3-deoxy-7-phosphoheptulonate synthase: dqs_1819, dqs_2923.
2. 2-Dehydro-3-deoxy-D-arabino-heptonate 7-phosphate => 3-Dehydroquinate. 2-Dehydro-3-deoxy-D-arabino-heptonate 7-phosphate <=> 3-Dehydroquinate + Orthophosphate (R03083, EC 4.2.3.4). Catalysed by 3-dehydroquinate synthase: dqs_3789.
3. 3-Dehydroquinate <=> 3-Dehydroshikimate. 3-Dehydroquinate <=> 3-Dehydroshikimate + H2O (R03084, EC 4.2.1.10). Catalysed by 3-dehydroquinate dehydratase II: dqs_0936.
4. 3-Dehydroshikimate <=> Shikimate. Shikimate + NADP+ <=> 3-Dehydroshikimate + NADPH + H+ (R02413, EC 1.1.1.25). Catalysed by shikimate dehydrogenase: dqs_0776.
5. Shikimate => Shikimate 3-phosphate. ATP + Shikimate <=> ADP + Shikimate 3-phosphate (R02412, EC 2.7.1.71). Catalysed by shikimate kinase: dqs_3790.
6. Shikimate 3-phosphate <=> 5-O-(1-Carboxyvinyl)-3-phosphoshikimate. Phosphoenolpyruvate + Shikimate 3-phosphate <=> Orthophosphate + 5-O-(1-Carboxyvinyl)-3-phosphoshikimate (R03460, EC 2.5.1.19). Catalysed by 3-phosphoshikimate 1-carboxyvinyltransferase: dqs_1179.
7. 5-O-(1-Carboxyvinyl)-3-phosphoshikimate => Chorismate. 5-O-(1-Carboxyvinyl)-3-phosphoshikimate <=> Chorismate + Orthophosphate (R01714, EC 4.2.3.5). Catalysed by chorismate synthase: dqs_1144.

[Tryptophan biosynthesis, chorismate => tryptophan (module M00023, complete in this genome)]
1. Chorismate => Anthranilate. Chorismate + Ammonia <=> Anthranilate + Pyruvate + H2O (R00985, EC 4.1.3.27). Catalysed by anthranilate synthase component I: dqs_3463; anthranilate synthase component II: dqs_3462. Alternatively: Chorismate + L-Glutamine <=> Anthranilate + Pyruvate + L-Glutamate (R00986, EC 4.1.3.27). Catalysed by anthranilate synthase component I: dqs_3463; anthranilate synthase component II: dqs_3462.
2. Anthranilate <=> N-(5-Phospho-D-ribosyl)anthranilate. N-(5-Phospho-D-ribosyl)anthranilate + Diphosphate <=> Anthranilate + 5-Phospho-alpha-D-ribose 1-diphosphate (R01073, EC 2.4.2.18). Catalysed by anthranilate phosphoribosyltransferase: dqs_3461.
3. N-(5-Phospho-D-ribosyl)anthranilate <=> 1-(2-Carboxyphenylamino)-1-deoxy-D-ribulose 5-phosphate (R03509, EC 5.3.1.24). Catalysed by phosphoribosylanthranilate isomerase: dqs_1154.
4. 1-(2-Carboxyphenylamino)-1-deoxy-D-ribulose 5-phosphate <=> Indoleglycerol phosphate. 1-(2-Carboxyphenylamino)-1-deoxy-D-ribulose 5-phosphate <=> Indoleglycerol phosphate + CO2 + H2O (R03508, EC 4.1.1.48). Catalysed by indole-3-glycerol phosphate synthase: dqs_3460.
5. Indoleglycerol phosphate <=> L-Tryptophan. L-Serine + Indoleglycerol phosphate <=> L-Tryptophan + D-Glyceraldehyde 3-phosphate + H2O (R02722, EC 4.2.1.20). Catalysed by tryptophan synthase alpha chain: dqs_1156; tryptophan synthase beta chain: dqs_1155.

[Phenylalanine biosynthesis, chorismate => phenylpyruvate => phenylalanine (module M00024, complete in this genome)]
1. Chorismate <=> Prephenate (R01715, EC 5.4.99.5). Catalysed by chorismate mutase / prephenate dehydratase: dqs_1176.
2. Prephenate => Phenylpyruvate. Prephenate <=> Phenylpyruvate + H2O + CO2 (R01373, EC 4.2.1.51). Catalysed by chorismate mutase / prephenate dehydratase: dqs_1176.
3. Phenylpyruvate <=> L-Phenylalanine. L-Phenylalanine + 2-Oxoglutarate <=> Phenylpyruvate + L-Glutamate (R00694, EC 2.6.1.57, 2.6.1.9). Catalysed by histidinol-phosphate aminotransferase: dqs_3485, dqs_1177; aromatic-amino-acid transaminase: dqs_1735.

[Tyrosine biosynthesis, chorismate => HPP => tyrosine (module M00025, complete in this genome)]
1. Chorismate <=> Prephenate. Reaction R01715 (dqs_1176), as in step 1 of module M00024.
2. Prephenate <=> 3-(4-Hydroxyphenyl)pyruvate. Prephenate + NAD+ <=> 3-(4-Hydroxyphenyl)pyruvate + CO2 + NADH + H+ (R01728, EC 1.3.1.12). Catalysed by prephenate dehydrogenase: dqs_1178.
3. 3-(4-Hydroxyphenyl)pyruvate <=> L-Tyrosine. L-Tyrosine + 2-Oxoglutarate <=> 3-(4-Hydroxyphenyl)pyruvate + L-Glutamate (R00734, EC 2.6.1.57, 2.6.1.9). Catalysed by histidinol-phosphate aminotransferase: dqs_3485, dqs_1177; aromatic-amino-acid transaminase: dqs_1735.

[Further reactions]
  Prephenate => L-Arogenate. Oxaloacetate + L-Arogenate <=> L-Aspartate + Prephenate (R01731, EC 2.6.1.57). Catalysed by aromatic-amino-acid transaminase: dqs_1735.
  L-Arogenate => L-Phenylalanine. L-Arogenate <=> L-Phenylalanine + H2O + CO2 (R00691, EC 4.2.1.51). Catalysed by chorismate mutase / prephenate dehydratase: dqs_1176.
  Chorismate => 3-Hydroxybenzoate. Chorismate <=> 3-Hydroxybenzoate + Pyruvate (R10597, EC 4.1.3.45). Catalysed by chorismate lyase / 3-hydroxybenzoate synthase: dqs_4064.
  Indoleglycerol phosphate <=> Indole. Indoleglycerol phosphate <=> Indole + D-Glyceraldehyde 3-phosphate (R02340, EC 4.2.1.20). Catalysed by tryptophan synthase alpha chain: dqs_1156; tryptophan synthase beta chain: dqs_1155.
  Indole => L-Tryptophan. L-Serine + Indole <=> L-Tryptophan + H2O (R00674, EC 4.2.1.20). Catalysed by tryptophan synthase alpha chain: dqs_1156; tryptophan synthase beta chain: dqs_1155.

[Modules complete in this genome]
  Shikimate pathway, phosphoenolpyruvate + erythrose-4P => chorismate (M00022)
  Tryptophan biosynthesis, chorismate => tryptophan (M00023)
  Phenylalanine biosynthesis, chorismate => phenylpyruvate => phenylalanine (M00024)
  Tyrosine biosynthesis, chorismate => HPP => tyrosine (M00025)
